One subsystem of Lactobacillus reuteri strain KLR3004 (Tjmoutinho/Lactobacillus), a genome-scale metabolic model of Limosilactobacillus reuteri: 3 reactions and 3 genes.
The model file names no subsystems; reactions are grouped by the subsystem or pathway that their identifiers have in BiGG, VMH, KEGG or MetaCyc, so a group may be only a fragment of its pathway.

1. Oxalate:CoA ligase (AMP-forming), EC 6.2.1.8
   ATP + CoA + Oxalate <=> PPi + AMP + Oxalyl-CoA  (cytosol)
   Genes: 1598_._301_._peg_._560

2. glycine synthase, EC 1.4.4.2, 1.8.1.4, 2.1.2.10
   NAD + Glycine + Tetrahydrofolate <=> NADH + CO2 + NH3 + 5-10-Methylenetetrahydrofolate  (cytosol)
   Genes: 1598_._301_._peg_._306

3. hydroxypyruvate carboxy-lyase (glycolaldehyde-forming), EC 4.1.1.40
   H+ + Hydroxypyruvate <=> CO2 + Glycolaldehyde  (cytosol)
   Genes: 1598_._301_._peg_._594

Genes: 1598_._301_._peg_._560, 1598_._301_._peg_._306, 1598_._301_._peg_._594

Subsystem: Glyoxylate and dicarboxylate metabolism